Glycine, serine, alanine, and threonine metabolism in Streptococcus pneumoniae Hungary19A 6
Subsystem of AGORA2 Streptococcus pneumoniae Hungary19A 6, a genome-scale metabolic model of Streptococcus pneumoniae Hungary19A 6, version 2.01. It holds 12 reactions and 10 genes.

1. aspartate kinase, irreversible (ASPKi)
   L-aspartate + ATP => 4-Phospho-L-aspartate + ADP  (cytosol)
   Genes: 487214.5.526.peg

2. aspartate-semialdehyde dehydrogenase (ASAD), EC 1.2.1.11
   L-Aspartate 4-semialdehyde + NADP+ + phosphate <=> 4-Phospho-L-aspartate + H+ + NADPH  (cytosol)
   Genes: 487214.5.1128_2.peg
   MetaNetX MNXR832

3. Choline sulfate sulfohydrolase (CHOLSH), EC 3.1.6.6
   Choline sulfate + H2O => Choline + H+ + sulfate  (cytosol)
   Genes: SPH_RS09385
   MetaNetX MNXR1156

4. homoserine dehydrogenase (NADH) (HSDx), EC 1.1.1.3
   L-homoserine + NAD+ <=> L-Aspartate 4-semialdehyde + H+ + NADH  (cytosol)
   Genes: 487214.5.1492.peg
   MetaNetX MNXR3044

5. homoserine dehydrogenase (NADPH) (HSDy), EC 1.1.1.3
   L-homoserine + NADP+ <=> L-Aspartate 4-semialdehyde + H+ + NADPH  (cytosol)
   Genes: 487214.5.1492.peg
   MetaNetX MNXR3045

6. homoserine kinase (HSK), EC 2.7.1.39
   ATP + L-homoserine => ADP + H+ + O-phosphonato-L-homoserine(2-)  (cytosol)
   Genes: 487214.5.1491_6.peg
   Rhea 13988; KEGG R01771; MetaNetX MNXR100737

7. Threonine Synthase (THRS), EC 4.2.3.1
   H2O + O-phosphonato-L-homoserine(2-) => phosphate + L-threonine  (cytosol)
   Genes: 487214.5.2215.peg
   KEGG R01466; MetaNetX MNXR104846

8. L-Threonine Deaminase (THRD_L), EC 4.3.1.19
   L-threonine => 2-Oxobutanoate + Ammonium  (cytosol)
   Genes: 487214.5.560_1.peg
   KEGG R00996; MetaNetX MNXR104714

9. 3-Phospho-D-glycerateNAD+ 2-oxidoreductase (PGCDr), EC 1.1.1.95
   3-Phospho-D-glycerate + NAD+ <=> 3-phosphonatooxypyruvate(3-) + H+ + NADH  (cytosol)
   MetaNetX MNXR4184

10. Phosphoserine Transaminase (PSERT), EC 2.6.1.52
   3-phosphonatooxypyruvate(3-) + L-glutamate => 2-Oxoglutarate + O-Phospho-L-serine  (cytosol)
   Rhea 14332; KEGG R04173; MetaNetX MNXR103225

11. Phosphoserine Phosphatase (L-Serine) (PSP_L), EC 3.1.3.3
   H2O + O-Phospho-L-serine => phosphate + L-serine  (cytosol)
   Genes: 487214.5.1224_4.peg or 487214.5.1225_4.peg
   Rhea 21211; KEGG R00582; MetaNetX MNXR103260

12. Glycine Hydroxymethyltransferase, Reversible (GHMT2r), EC 2.1.2.1
   L-serine + 5,6,7,8-Tetrahydrofolate <=> Glycine + H2O + 5,10-Methylenetetrahydrofolate  (cytosol)
   Genes: 487214.5.1138.peg
   Rhea 15484; KEGG R00945; MetaNetX MNXR100142